A KEGG organism pathway
Organism: Streptomyces sp. S8 (Prokaryotes > Bacteria > Actinomycetota > Streptomyces)
Projected from a reference pathway through KEGG orthologs, so not all of it need apply to this organism.
Only part of this genome's gene assignments is listed here.

## Reactions
Urea => CO2. Urea + H2O <=> CO2 + 2 Ammonia (R00131, EC 3.5.1.5). Catalysed by urease subunit alpha: ureC (A6E92_02420), ureC (A6E92_28685).
Urea => HCO3-. Urea + 2 H2O <=> HCO3- + 2 Ammonia (R13420, EC 3.5.1.5). Catalysed by urease subunit alpha: ureC.

The pathway described above: Atrazine degradation - Streptomyces sp. S8
KEGG pathway strx00791
Class: Metabolism > Xenobiotics biodegradation and metabolism
